# Cardiolipin Biosynthesis CL(20:4(5Z,8Z,11Z,14Z)/18:1(11Z)/20:4(5Z,8Z,11Z,14Z)/18:2(9Z,12Z)) (SMP0079836, PW080852)

Organism: Bos taurus
Category: Metabolic

## Summary
Cardiolipin (CL) is an important component of the inner mitochondrial membrane where it constitutes about 20% of the total lipid composition. It is essential for the optimal function of numerous enzymes that are involved in mitochondrial energy metabolism. (Wikipedia) Cardiolipin biosynthesis occurs mainly in the mitochondria, but there also exists an alternative synthesis route for CDP-diacylglycerol that takes place in the endoplasmic reticulum. This second route may supplement this pathway. All membrane-localized enzymes are coloured dark green in the image. First, dihydroxyacetone phosphate (or glycerone phosphate) from glycolysis is used by the cytosolic enzyme glycerol-3-phosphate dehydrogenase [NAD(+)] to synthesize sn-glycerol 3-phosphate. Second, the mitochondrial outer membrane enzyme glycerol-3-phosphate acyltransferase esterifies an acyl-group to the sn-1 position of sn-glycerol 3-phosphate to form 1-acyl-sn-glycerol 3-phosphate (lysophosphatidic acid or LPA). Third, the enzyme 1-acyl-sn-glycerol-3-phosphate acyltransferase converts LPA into phosphatidic acid (PA or 1,2-diacyl-sn-glycerol 3-phosphate) by esterifying an acyl-group to the sn-2 position of the glycerol backbone. PA is then transferred to the inner mitochondrial membrane to continue cardiolipin synthesis. Fourth, magnesium-dependent phosphatidate cytidylyltransferase catalyzes the conversion of PA into CDP-diacylglycerol. Fifth, CDP-diacylglycerol--glycerol-3-phosphate 3-phosphatidyltransferase synthesizes phosphatidylglycerophosphate (PGP). Sixth, phosphatidylglycerophosphatase and protein-tyrosine phosphatase dephosphorylates PGP to form phosphatidylglycerol (PG). Last, cardiolipin synthase catalyzes the synthesis of cardiolipin by transferring a phosphatidyl group from a second CDP-diacylglycerol to PG. It requires a divalent metal cation cofactor.

## Reactions and transport
1. NADH + Dihydroxyacetone phosphate + Hydrogen Ion => NAD + Glycerol 3-phosphate; enzyme: Glycerol-3-phosphate dehydrogenase [NAD(+)], cytoplasmic (GPD1)
2. Arachidonyl-CoA + Glycerol 3-phosphate => Coenzyme A + LPA(20:4(5Z,8Z,11Z,14Z)/0:0); enzyme: Dihydroxyacetone phosphate acyltransferase (GNPAT)
3. LPA(20:4(5Z,8Z,11Z,14Z)/0:0) + cis-Vaccenoyl-CoA => Coenzyme A + PA(20:4(5Z,8Z,11Z,14Z)/18:1(11Z)); enzyme: 1-acyl-sn-glycerol-3-phosphate acyltransferase delta (AGPAT4)
4. Transport: PA(20:4(5Z,8Z,11Z,14Z)/18:1(11Z)) [Mitochondrial Outer Membrane] => PA(20:4(5Z,8Z,11Z,14Z)/18:1(11Z)) [Mitochondrial Inner Membrane]
5. Cytidine triphosphate + PA(20:4(5Z,8Z,11Z,14Z)/18:1(11Z)) => CDP-DG(20:4(5Z,8Z,11Z,14Z)/18:1(11Z)) + Pyrophosphate; enzyme: Phosphatidate cytidylyltransferase 2 (CDS2); EC 2.7.7.41
6. CDP-DG(20:4(5Z,8Z,11Z,14Z)/18:1(11Z)) + Glycerol 3-phosphate => Cytidine monophosphate + PGP(20:4(5Z,8Z,11Z,14Z)/18:1(11Z)); enzyme: CDP-diacylglycerol--glycerol-3-phosphate 3-phosphatidyltransferase, mitochondrial (PGS1); EC 2.7.8.5
7. Water + PGP(20:4(5Z,8Z,11Z,14Z)/18:1(11Z)) => Phosphate + PG(20:4(5Z,8Z,11Z,14Z)/18:1(11Z)); enzyme: Protein tyrosine phosphatase, mitochondrial 1 (PTPMT1)
8. CDP-DG(20:4(5Z,8Z,11Z,14Z)/18:2(9Z,12Z)) + PG(20:4(5Z,8Z,11Z,14Z)/18:1(11Z)) => Cytidine monophosphate + CL(20:4(5Z,8Z,11Z,14Z)/18:1(11Z)/20:4(5Z,8Z,11Z,14Z)/18:2(9Z,12Z)); enzyme: CRLS1 protein (CRLS1)

## Linked pathways
Glycolysis via Dihydroxyacetone phosphate

## Proteins
Glycerol-3-phosphate dehydrogenase [NAD(+)], cytoplasmic (GPD1, Q5EA88); Phosphatidate cytidylyltransferase 2 (CDS2, A0JNC1); Dihydroxyacetone phosphate acyltransferase (GNPAT, A4IF87); CDP-diacylglycerol--glycerol-3-phosphate 3-phosphatidyltransferase, mitochondrial (PGS1, Q2KJ28); CRLS1 protein (CRLS1, A5PJS7); Protein tyrosine phosphatase, mitochondrial 1 (PTPMT1, Q2NKZ7); 1-acyl-sn-glycerol-3-phosphate acyltransferase delta (AGPAT4, Q5E9R2)

## Metabolites
Arachidonyl-CoA; CDP-DG(20:4(5Z,8Z,11Z,14Z)/18:1(11Z)); CDP-DG(20:4(5Z,8Z,11Z,14Z)/18:2(9Z,12Z)); CL(20:4(5Z,8Z,11Z,14Z)/18:1(11Z)/20:4(5Z,8Z,11Z,14Z)/18:2(9Z,12Z)); Coenzyme A; Cytidine monophosphate; Cytidine triphosphate; Dihydroxyacetone phosphate; Glycerol 3-phosphate; Hydrogen Ion; LPA(20:4(5Z,8Z,11Z,14Z)/0:0); NAD; NADH; PA(20:4(5Z,8Z,11Z,14Z)/18:1(11Z)); PG(20:4(5Z,8Z,11Z,14Z)/18:1(11Z)); PGP(20:4(5Z,8Z,11Z,14Z)/18:1(11Z)); Phosphate; Pyrophosphate; Water; cis-Vaccenoyl-CoA